Glycolysis / Gluconeogenesis in an organism or community that the file does not name
Subsystem of model_Cauris2020 (icakin/Candidas), a genome-scale metabolic model of an organism or community that the file does not name. It holds 26 reactions and 35 genes.

1. 2-Phospho-D-glycerate <=> Phosphoenolpyruvate + H2O (R00658__cyto), EC 4.2.1.11
   C00631_2-Phospho-D-glycerate <-> C00074_Phosphoenolpyruvate + C00001  (cytoplasmic)
   Genes: XP_025335431.1
   KEGG R00658

2. Acetaldehyde + NAD+ + H2O => Acetate + NADH + H+ (R00710__cyto), EC 1.2.1.3
   C00084_Acetaldehyde + C00003_NAD+ + C00001 -> C00004_NADH + C00080_H+ + C00033_Acetate  (cytoplasmic)
   Genes: XP_025336016.1 or XP_025338982.1
   KEGG R00710

3. Ethanol + NAD+ <=> Acetaldehyde + NADH + H+ (R00754__cyto), EC 1.1.1.1, 1.1.1.71
   C00003_NAD+ + C00469_Ethanol <-> C00004_NADH + C00084_Acetaldehyde + C00080_H+  (cytoplasmic)
   Genes: XP_025334651.1 or XP_025334696.1 or XP_025338626.1 or XP_025339406.1
   KEGG R00754

4. D-Glyceraldehyde 3-phosphate + Orthophosphate + NAD+ <=> 3-Phospho-D-glyceroyl phosphate + NADH + H+ (R01061__cyto), EC 1.2.1.59, 1.2.1.12
   C00118_D-Glyceraldehyde 3-phosphate + C00003_NAD+ + C00009_Orthophosphate <-> C00004_NADH + C00080_H+ + C00236_3-Phospho-D-glyceroyl phosphate  (cytoplasmic)
   Genes: XP_025336410.1 or XP_025339099.1
   KEGG R01061

5. Acetaldehyde + NADP+ + H2O <=> Acetate + NADPH + H+ (R00711__cyto), EC 1.2.1.4
   C00084_Acetaldehyde + C00006_NADP+ + C00001 <-> C00005_NADPH + C00080_H+ + C00033_Acetate  (cytoplasmic)
   KEGG R00711

6. ATP + Acetate + CoA => AMP + Diphosphate + Acetyl-CoA (R00235__cyto), EC 6.2.1.1
   C00002_ATP + C00010_CoA + C00033_Acetate -> C00024_Acetyl-CoA + C00020_AMP + C00013_Diphosphate  (cytoplasmic)
   Genes: XP_025334488.1 or XP_025339149.1
   KEGG R00235

7. ATP + 3-Phospho-D-glycerate <=> ADP + 3-Phospho-D-glyceroyl phosphate (R01512__cyto), EC 2.7.2.3
   C00002_ATP + C00197_3-Phospho-D-glycerate <-> C00008_ADP + C00236_3-Phospho-D-glyceroyl phosphate  (cytoplasmic)
   Genes: XP_025338354.1
   KEGG R01512

8. ATP + beta-D-Glucose <=> ADP + beta-D-Glucose 6-phosphate (R01600__cyto), EC 2.7.1.2, 2.7.1.1
   C00002_ATP + C00221_beta-D-Glucose <-> C01172_beta-D-Glucose 6-phosphate + C00008_ADP  (cytoplasmic)
   Genes: XP_025337058.1 or XP_025337633.1 or XP_025337831.1
   KEGG R01600

9. ADP + Phosphoenolpyruvate => ATP + Pyruvate (R00200__cyto), EC 2.7.1.40
   C00008_ADP + C00074_Phosphoenolpyruvate -> C00002_ATP + C00022_Pyruvate  (cytoplasmic)
   Genes: XP_025334713.1
   KEGG R00200

10. ATP + Oxaloacetate => ADP + Phosphoenolpyruvate + CO2 (R00341__cyto), EC 5.1.1.24
   C00036_Oxaloacetate + C00002_ATP -> C00008_ADP + C00074_Phosphoenolpyruvate + C00011  (cytoplasmic)
   Genes: XP_025338538.1
   KEGG R00341

11. 2-(alpha-Hydroxyethyl)thiamine diphosphate + CO2 <=> Pyruvate + Thiamin diphosphate (R00014__cyto), EC 4.1.1.1
   C00068_Thiamin diphosphate + C00022_Pyruvate <-> C05125_2-(alpha-Hydroxyethyl)thiamine diphosphate + C00011  (cytoplasmic)
   Genes: XP_025334957.1 or XP_025336248.1 or XP_025337042.1 or XP_025337651.1 or XP_025337774.1 or XP_025338499.1 or XP_025339501.1
   KEGG R00014

12. 2-(alpha-Hydroxyethyl)thiamine diphosphate => Acetaldehyde + Thiamin diphosphate (R00755__cyto), EC 4.1.1.1
   C05125_2-(alpha-Hydroxyethyl)thiamine diphosphate -> C00068_Thiamin diphosphate + C00084_Acetaldehyde  (cytoplasmic)
   Genes: XP_025334957.1 or XP_025336248.1 or XP_025337651.1
   KEGG R00755

13. ATP + beta-D-Fructose 6-phosphate => ADP + beta-D-Fructose 1,6-bisphosphate (R04779__cyto), EC 2.7.1.11
   C00002_ATP + C05345_beta-D-Fructose 6-phosphate -> C05378_beta-D-Fructose 1,6-bisphosphate + C00008_ADP  (cytoplasmic)
   Genes: XP_025336737.1 or XP_025339426.1
   KEGG R04779

14. beta-D-Fructose 1,6-bisphosphate <=> Glycerone phosphate + D-Glyceraldehyde 3-phosphate (R01070__cyto), EC 4.1.2.13
   C05378_beta-D-Fructose 1,6-bisphosphate <-> C00111_Glycerone phosphate + C00118_D-Glyceraldehyde 3-phosphate  (cytoplasmic)
   Genes: XP_025337072.1
   KEGG R01070

15. D-Glyceraldehyde 3-phosphate <=> Glycerone phosphate (R01015__cyto), EC 2.4.1.205
   C00118_D-Glyceraldehyde 3-phosphate <-> C00111_Glycerone phosphate  (cytoplasmic)
   Genes: XP_025338368.1
   KEGG R01015

16. beta-D-Fructose 1,6-bisphosphate + H2O => beta-D-Fructose 6-phosphate + Orthophosphate (R04780__cyto), EC 3.1.3.11
   C05378_beta-D-Fructose 1,6-bisphosphate + C00001 -> C05345_beta-D-Fructose 6-phosphate + C00009_Orthophosphate  (cytoplasmic)
   Genes: XP_025337001.1
   KEGG R04780

17. beta-D-Glucose 6-phosphate <=> beta-D-Fructose 6-phosphate (R03321__cyto), EC 5.3.1.9
   C01172_beta-D-Glucose 6-phosphate <-> C05345_beta-D-Fructose 6-phosphate  (cytoplasmic)
   Genes: XP_025334866.1
   KEGG R03321

18. alpha-D-Glucose 6-phosphate <=> beta-D-Fructose 6-phosphate (R02740__cyto), EC 5.3.1.9
   C00668_alpha-D-Glucose 6-phosphate <-> C05345_beta-D-Fructose 6-phosphate  (cytoplasmic)
   Genes: XP_025334866.1
   KEGG R02740

19. ATP + alpha-D-Glucose => ADP + alpha-D-Glucose 6-phosphate (R01786__cyto), EC 2.7.1.2, 2.7.1.1
   C00267_alpha-D-Glucose + C00002_ATP -> C00008_ADP + C00668_alpha-D-Glucose 6-phosphate  (cytoplasmic)
   Genes: XP_025337058.1 or XP_025337633.1 or XP_025337831.1
   KEGG R01786

20. alpha-D-Glucose 6-phosphate <=> beta-D-Glucose 6-phosphate (R02739__cyto), EC 5.3.1.9, 5.1.3.15
   C00668_alpha-D-Glucose 6-phosphate <-> C01172_beta-D-Glucose 6-phosphate  (cytoplasmic)
   Genes: XP_025334866.1 or XP_025337137.1
   KEGG R02739

21. D-Glucose 1-phosphate <=> alpha-D-Glucose 6-phosphate (R00959__cyto), EC 5.4.2.2, 5.4.2.5
   C00103_D-Glucose 1-phosphate <-> C00668_alpha-D-Glucose 6-phosphate  (cytoplasmic)
   Genes: XP_025334659.1 or XP_025337550.1
   KEGG R00959

22. 2-(alpha-Hydroxyethyl)thiamine diphosphate + CO2 <=> Pyruvate + Thiamin diphosphate (R00014__mito), EC 1.2.4.1
   C00022_Pyruvate + C00068_Thiamin diphosphate <-> C00011 + C05125_2-(alpha-Hydroxyethyl)thiamine diphosphate  (mitochondria)
   Genes: XP_025334957.1 or XP_025336248.1 or XP_025337042.1 or XP_025337651.1 or XP_025337774.1 or XP_025338499.1 or XP_025339501.1
   KEGG R00014

23. Ethanol + NAD+ <=> Acetaldehyde + NADH + H+ (R00754__mito), EC 1.1.1.1
   C00469_Ethanol + C00003_NAD+ <-> C00080_H+ + C00084_Acetaldehyde + C00004_NADH  (mitochondria)
   Genes: XP_025334651.1 or XP_025334696.1 or XP_025338626.1 or XP_025339406.1
   KEGG R00754

24. Acetaldehyde + NADP+ + H2O <=> Acetate + NADPH + H+ (R00711__mito), EC 1.2.1.5
   C00001 + C00084_Acetaldehyde + C00006_NADP+ <-> C00005_NADPH + C00033_Acetate + C00080_H+  (mitochondria)
   KEGG R00711

25. Acetaldehyde + NAD+ + H2O => Acetate + NADH + H+ (R00710__mito), EC 1.2.1.5, 1.2.1.3
   C00001 + C00003_NAD+ + C00084_Acetaldehyde -> C00033_Acetate + C00080_H+ + C00004_NADH  (mitochondria)
   Genes: XP_025336016.1 or XP_025338982.1
   KEGG R00710

26. 2-Phospho-D-glycerate <=> 3-Phospho-D-glycerate (R01518__cyto), EC 5.4.2.12, 5.4.2.11
   C00631_2-Phospho-D-glycerate <-> C00197_3-Phospho-D-glycerate  (cytoplasmic)
   Genes: XP_025339156.1 or XP_025339362.1
   KEGG R01518